iJSPpropionicus (Fxe/biomodels): Amino Acid Metabolism
Organism: an organism or community that the file does not name
4 reactions and 4 genes.
The model file names no subsystems; reactions are grouped by the subsystem or pathway that their identifiers have in BiGG, VMH, KEGG or MetaCyc, so a group may be only a fragment of its pathway.

- 2-Oxoglutarate + fdxr-4:2 + gln-L + 2 H+ <-> fdxo-4:2 + 2 glu-L. glutamate synthase (Ferredoxin), encoded by Ppro_0873.
- N2-Acetyl-L-ornithine + glu-L <-> N-Acetyl-L-glutamate + orn-L. ornithine transacetylase (EC 2.3.1.35), encoded by Ppro_0859.
- Acetyl-CoA + 2-Oxoglutarate + H2O -> CoA + H+ + 2 Hydroxybutane 1 2 4 tricarboxylate C7H7O7. homocitrate synthase, encoded by Ppro_3295.
- L 1 Pyrroline 3 hydroxy 5 carboxylate C5H6NO3 + 2 H2O + NAD+ -> 4-Hydroxy-L-glutamate + H+ + NADH. 3-hydroxy-1-pyrroline-5-carboxylate dehydrogenase (EC 1.5.1.12), encoded by Ppro_0290.

Genes: Ppro_0873, Ppro_3295, Ppro_0290, Ppro_0859